A KEGG organism pathway
Organism: Cobetia sp. 4B (Prokaryotes > Bacteria > other Gammaproteobacteria > Cobetia) (part 2 of 2)
Derived from the reference map by orthology, which does not show that the pathway is active here.

[Reaction sequence 12]
3. Precursor Z => Molybdopterin. Precursor Z + 2 Thiocarboxy-[sulfur-carrier protein] <=> Molybdopterin + 2 Sulfur-carrier protein (R09395, EC 2.8.1.12). Catalysed by molybdopterin synthase catalytic subunit: H2O77_12200.
4. Molybdopterin => Adenylated molybdopterin. ATP + Molybdopterin <=> Diphosphate + Adenylated molybdopterin (R09726, EC 2.7.7.75). Catalysed by molybdopterin adenylyltransferase: moaB (H2O77_08520).
5. Adenylated molybdopterin => Molybdoenzyme molybdenum cofactor. Adenylated molybdopterin + Molybdate <=> Molybdoenzyme molybdenum cofactor + AMP + H2O (R09735, EC 2.10.1.1). Catalysed by molybdopterin molybdotransferase: H2O77_08515, H2O77_12210.

[Reaction sequence 13]
1. IMP => N6-(1,2-Dicarboxyethyl)-AMP. GTP + IMP + L-Aspartate <=> GDP + Orthophosphate + N6-(1,2-Dicarboxyethyl)-AMP (R01135, EC 6.3.4.4). Catalysed by adenylosuccinate synthase: H2O77_05620.
2. N6-(1,2-Dicarboxyethyl)-AMP => AMP. N6-(1,2-Dicarboxyethyl)-AMP <=> Fumarate + AMP (R01083, EC 4.3.2.2). Catalysed by adenylosuccinate lyase: purB (H2O77_14000).
3. AMP => ADP. ATP + AMP <=> 2 ADP (R00127, EC 2.7.4.3). Catalysed by adenylate kinase: adk (H2O77_15105).
4. ADP => ATP. ATP + NDP <=> ADP + Nucleoside triphosphate (R00331, EC 2.7.4.6). Catalysed by nucleoside-diphosphate kinase: ndk.

[Reaction sequence 14]
1. Octanoyl-[acp] => [Lipoyl-carrier protein E2]-N6-octanoyl-L-lysine. Octanoyl-[acp] + Lipoyl-carrier protein E2 <=> [Lipoyl-carrier protein E2]-N6-octanoyl-L-lysine + Acyl-carrier protein (R12427, EC 2.3.1.181). Catalysed by lipoyl(octanoyl) transferase: lipB (H2O77_04170).
2. [Lipoyl-carrier protein E2]-N6-octanoyl-L-lysine => Enzyme N6-(dihydrolipoyl)lysine. [Lipoyl-carrier protein E2]-N6-octanoyl-L-lysine + [Fe-S] cluster scaffold protein carrying a [4Fe-4S]2+ cluster + 2 S-Adenosyl-L-methionine + 2 Reduced [2Fe-2S] ferredoxin + 8 H+ <=> Enzyme N6-(dihydrolipoyl)lysine + [Fe-S] cluster scaffold protein + 2 Hydrogen sulfide + 4 Fe2+ + 2 L-Methionine + 2 5'-Deoxyadenosine + 2 Oxidized [2Fe-2S] ferredoxin (R12423, EC 2.8.1.8). Catalysed by lipoyl synthase: lipA (H2O77_04175).
3. From the substrate of step 1: Octanoyl-[acp] => [Glycine cleavage system H]-N6-octanoyl-L-lysine. Octanoyl-[acp] + Glycine cleavage system H <=> [Glycine cleavage system H]-N6-octanoyl-L-lysine + Acyl-carrier protein (R12428, EC 2.3.1.181). Catalysed by lipoyl(octanoyl) transferase: lipB.
4. [Glycine cleavage system H]-N6-octanoyl-L-lysine => Dihydrolipoylprotein. [Glycine cleavage system H]-N6-octanoyl-L-lysine + [Fe-S] cluster scaffold protein carrying a [4Fe-4S]2+ cluster + 2 S-Adenosyl-L-methionine + 2 Reduced [2Fe-2S] ferredoxin + 8 H+ <=> Dihydrolipoylprotein + [Fe-S] cluster scaffold protein + 2 Hydrogen sulfide + 4 Fe2+ + 2 L-Methionine + 2 5'-Deoxyadenosine + 2 Oxidized [2Fe-2S] ferredoxin (R12424, EC 2.8.1.8). Catalysed by lipoyl synthase: lipA.

[Reaction sequence 15]
1. L-Glutamate => gamma-L-Glutamyl-L-cysteine. ATP + L-Glutamate + L-Cysteine <=> ADP + Orthophosphate + gamma-L-Glutamyl-L-cysteine (R00894, EC 6.3.2.2). Catalysed by glutamate---cysteine ligase: H2O77_13675.
2. gamma-L-Glutamyl-L-cysteine => Glutathione. ATP + gamma-L-Glutamyl-L-cysteine + Glycine <=> ADP + Orthophosphate + Glutathione (R00497, EC 6.3.2.3). Catalysed by glutathione synthase: gshB (H2O77_00190).

[Reaction sequence 16 (genes listed for only part of it)]
1. Malonyl-[acyl-carrier protein] => Malonyl-[acp] methyl ester. S-Adenosyl-L-methionine + Malonyl-[acyl-carrier protein] <=> S-Adenosyl-L-homocysteine + Malonyl-[acp] methyl ester (R09543, EC 2.1.1.197). Catalysed by malonyl-CoA O-methyltransferase: H2O77_03955.
2. Malonyl-[acp] methyl ester => 3-Ketoglutaryl-[acp] methyl ester. Malonyl-[acp] methyl ester + Malonyl-[acyl-carrier protein] <=> 3-Ketoglutaryl-[acp] methyl ester + CO2 + Acyl-carrier protein (R10115, EC 2.3.1.179, 2.3.1.41). Catalysed by 3-oxoacyl-[acyl-carrier-protein] synthase I: H2O77_13845, fabB (H2O77_16820); 3-oxoacyl-[acyl-carrier-protein] synthase II: fabF (H2O77_04465), H2O77_13860.
3. 3-Ketoglutaryl-[acp] methyl ester => 3-Hydroxyglutaryl-[acp] methyl ester. 3-Ketoglutaryl-[acp] methyl ester + NADPH + H+ <=> 3-Hydroxyglutaryl-[acp] methyl ester + NADP+ (R10116, EC 1.1.1.100). Catalysed by 3-oxoacyl-[acyl-carrier protein] reductase: H2O77_01110, H2O77_04200, fabG (H2O77_04455), H2O77_10670, H2O77_13690, fabG (H2O77_13855).
4. 3-Hydroxyglutaryl-[acp] methyl ester => Enoylglutaryl-[acp] methyl ester. 3-Hydroxyglutaryl-[acp] methyl ester <=> Enoylglutaryl-[acp] methyl ester + H2O (R10117, EC 4.2.1.59). Catalysed by 3-hydroxyacyl-[acyl-carrier-protein] dehydratase: fabZ (H2O77_15935).
5. Enoylglutaryl-[acp] methyl ester => Glutaryl-[acp] methyl ester. Reaction R10118. No gene is listed for this step.
6. Glutaryl-[acp] methyl ester => 3-Ketopimeloyl-[acp] methyl ester. Glutaryl-[acp] methyl ester + Malonyl-[acyl-carrier protein] <=> 3-Ketopimeloyl-[acp] methyl ester + CO2 + Acyl-carrier protein (R10119, EC 2.3.1.179, 2.3.1.41). Catalysed by 3-oxoacyl-[acyl-carrier-protein] synthase I: H2O77_13845, fabB; 3-oxoacyl-[acyl-carrier-protein] synthase II: fabF, H2O77_13860.
7. 3-Ketopimeloyl-[acp] methyl ester => 3-Hydroxypimeloyl-[acp] methyl ester. 3-Ketopimeloyl-[acp] methyl ester + NADPH + H+ <=> 3-Hydroxypimeloyl-[acp] methyl ester + NADP+ (R10120, EC 1.1.1.100). Catalysed by 3-oxoacyl-[acyl-carrier protein] reductase: H2O77_01110, H2O77_04200, fabG, H2O77_10670, H2O77_13690.
8. 3-Hydroxypimeloyl-[acp] methyl ester => Enoylpimeloyl-[acp] methyl ester. 3-Hydroxypimeloyl-[acp] methyl ester <=> Enoylpimeloyl-[acp] methyl ester + H2O (R10121, EC 4.2.1.59). Catalysed by 3-hydroxyacyl-[acyl-carrier-protein] dehydratase: fabZ.
9. Enoylpimeloyl-[acp] methyl ester => Pimeloyl-[acyl-carrier protein] methyl ester. Reaction R10122. No gene is listed for this step.
10. Pimeloyl-[acyl-carrier protein] methyl ester => Pimeloyl-[acyl-carrier protein]. Pimeloyl-[acyl-carrier protein] methyl ester + H2O <=> Pimeloyl-[acyl-carrier protein] + Methanol (R09725, EC 3.1.1.85). Catalysed by pimeloyl-[acyl-carrier protein] methyl ester esterase: H2O77_03960.

[Reaction sequence 17]
1. L-Glutamine => Carbamoyl phosphate. 2 ATP + L-Glutamine + HCO3- + H2O <=> 2 ADP + Orthophosphate + L-Glutamate + Carbamoyl phosphate (R00575, EC 6.3.5.5). Catalysed by carbamoyl-phosphate synthase large subunit: carB (H2O77_00680); carbamoyl-phosphate synthase small subunit: carA (H2O77_00675).
2. Carbamoyl phosphate => N-Carbamoyl-L-aspartate. Carbamoyl phosphate + L-Aspartate <=> Orthophosphate + N-Carbamoyl-L-aspartate (R01397, EC 2.1.3.2). Catalysed by aspartate carbamoyltransferase catalytic subunit: H2O77_00215.
3. N-Carbamoyl-L-aspartate => (S)-Dihydroorotate. (S)-Dihydroorotate + H2O <=> N-Carbamoyl-L-aspartate (R01993, EC 3.5.2.3). Catalysed by dihydroorotase: H2O77_00220, H2O77_09030.
4. (S)-Dihydroorotate => Orotate. (S)-Dihydroorotate + Quinone <=> Orotate + Hydroquinone (R01868, EC 1.3.5.2). Catalysed by dihydroorotate dehydrogenase: H2O77_14395.
5. Orotate + 5-Phospho-alpha-D-ribose 1-diphosphate => Orotidine 5'-phosphate. Orotidine 5'-phosphate + Diphosphate <=> Orotate + 5-Phospho-alpha-D-ribose 1-diphosphate (R01870, EC 2.4.2.10). Catalysed by orotate phosphoribosyltransferase: pyrE (H2O77_17335).
6. Orotidine 5'-phosphate => UMP. Orotidine 5'-phosphate <=> UMP + CO2 (R00965, EC 4.1.1.23). Catalysed by orotidine-5'-phosphate decarboxylase: pyrF (H2O77_03860).

[Reaction sequence 18 (genes listed for only part of it)]
1. Sulfur-carrier protein => Adenylyl-[sulfur-carrier protein]. Reaction R07459. No gene is listed for this step.
2. Adenylyl-[sulfur-carrier protein] => Thiocarboxy-[sulfur-carrier protein]. Reaction R07461. No gene is listed for this step.
3. New starting compound: Glycine => Iminoglycine. Glycine + Oxygen <=> Iminoglycine + Hydrogen peroxide (R07463, EC 1.4.3.19). Catalysed by glycine oxidase: thiO (H2O77_13020), thiO (H2O77_16590).
4. 1-Deoxy-D-xylulose 5-phosphate + Iminoglycine + Thiocarboxy-[sulfur-carrier protein] => 2-[(2R,5Z)-2-Carboxy-4-methylthiazol-5(2H)-ylidene]ethyl phosphate. 1-Deoxy-D-xylulose 5-phosphate + Iminoglycine + Thiocarboxy-[sulfur-carrier protein] <=> 2-[(2R,5Z)-2-Carboxy-4-methylthiazol-5(2H)-ylidene]ethyl phosphate + Sulfur-carrier protein + 2 H2O (R10247, EC 2.8.1.10). Catalysed by thiazole synthase: H2O77_00400.
5. 2-[(2R,5Z)-2-Carboxy-4-methylthiazol-5(2H)-ylidene]ethyl phosphate => 2-(2-Carboxy-4-methylthiazol-5-yl)ethyl phosphate. Reaction R09977. No gene is listed for this step.
6. New starting compound: Aminoimidazole ribotide => 4-Amino-2-methyl-5-(phosphooxymethyl)pyrimidine. Aminoimidazole ribotide + S-Adenosyl-L-methionine <=> 4-Amino-2-methyl-5-(phosphooxymethyl)pyrimidine + 5'-Deoxyadenosine + L-Methionine + Formate + CO (R03472, EC 4.1.99.17). Catalysed by phosphomethylpyrimidine synthase: thiC (H2O77_13505).
7. 4-Amino-2-methyl-5-(phosphooxymethyl)pyrimidine => 4-Amino-5-hydroxymethyl-2-methylpyrimidine diphosphate. ATP + 4-Amino-2-methyl-5-(phosphooxymethyl)pyrimidine <=> ADP + 4-Amino-5-hydroxymethyl-2-methylpyrimidine diphosphate (R04509, EC 2.7.4.7). Catalysed by hydroxymethylpyrimidine/phosphomethylpyrimidine kinase: thiD (H2O77_00460), H2O77_17665.
8. 4-Amino-5-hydroxymethyl-2-methylpyrimidine diphosphate + 2-(2-Carboxy-4-methylthiazol-5-yl)ethyl phosphate => Thiamin monophosphate. 4-Amino-5-hydroxymethyl-2-methylpyrimidine diphosphate + 2-(2-Carboxy-4-methylthiazol-5-yl)ethyl phosphate <=> Thiamin monophosphate + Diphosphate + CO2 (R10712, EC 2.5.1.3). Catalysed by thiamine-phosphate pyrophosphorylase: thiE (H2O77_11700).
9. Thiamin monophosphate => Thiamin diphosphate. ATP + Thiamin monophosphate <=> ADP + Thiamin diphosphate (R00617, EC 2.7.4.16). Catalysed by thiamine-monophosphate kinase: thiL (H2O77_13240).

[Reaction sequence 19 (genes listed for only part of it)]
1. Tetrahydrofolate => 5,10-Methylenetetrahydrofolate. 5,10-Methylenetetrahydrofolate + Glycine + H2O <=> Tetrahydrofolate + L-Serine (R00945, EC 2.1.2.1). Catalysed by glycine hydroxymethyltransferase: H2O77_02220, H2O77_13315.
2. 5,10-Methylenetetrahydrofolate <=> 5,10-Methenyltetrahydrofolate. 5,10-Methylenetetrahydrofolate + NADP+ <=> 5,10-Methenyltetrahydrofolate + NADPH (R01220, EC 1.5.1.5). Catalysed by methylenetetrahydrofolate dehydrogenase (NADP+) / methenyltetrahydrofolate cyclohydrolase: folD (H2O77_12725).
3. 5,10-Methenyltetrahydrofolate <=> 10-Formyltetrahydrofolate. 5,10-Methenyltetrahydrofolate + H2O <=> 10-Formyltetrahydrofolate + H+ (R01655, EC 3.5.4.9). Catalysed by methylenetetrahydrofolate dehydrogenase (NADP+) / methenyltetrahydrofolate cyclohydrolase: folD.
4. 10-Formyltetrahydrofolate => Tetrahydrofolate. Reaction R00943. No gene is listed for this step.

[Further reactions]
* Sirohydrochlorin => Cobalt-sirohydrochlorin. Sirohydrochlorin + Cobalt ion <=> Cobalt-sirohydrochlorin + 2 H+ (R05807, EC 4.99.1.3). Catalysed by sirohydrochlorin cobaltochelatase: H2O77_16765.
* Hydrogenobyrinate a,c diamide => Cob(II)yrinate a,c diamide. Hydrogenobyrinate a,c diamide + Cobalt ion + ATP + H2O <=> Cob(II)yrinate a,c diamide + Orthophosphate + ADP + H+ (R05227, EC 6.6.1.2). Catalysed by cobaltochelatase CobS: H2O77_13025; cobaltochelatase CobT: H2O77_13030.
* Demethylmenaquinol => Menaquinol. Demethylmenaquinol + S-Adenosyl-L-methionine <=> Menaquinol + S-Adenosyl-L-homocysteine (R09736, EC 2.1.1.163). Catalysed by demethylmenaquinone methyltransferase / 2-methoxy-6-polyprenyl-1,4-benzoquinol methylase: ubiE.
* Cob(II)yrinate a,c diamide => Adenosyl cobyrinate a,c diamide. 2 ATP + 2 Cob(II)yrinate a,c diamide + [Reduced NADPH---hemoprotein reductase] <=> 2 Triphosphate + 2 Adenosyl cobyrinate a,c diamide + [Oxidized NADPH---hemoprotein reductase] (R12184, EC 2.5.1.17). Catalysed by cob(I)alamin adenosyltransferase: cobO (H2O77_03875).
* Coproporphyrin III => Fe-coproporphyrin III. Fe-coproporphyrin III + 2 H+ <=> Coproporphyrin III + Fe2+ (R11329, EC 4.99.1.9). Catalysed by protoporphyrin/coproporphyrin ferrochelatase: H2O77_01625.
* D-Glucose 1-phosphate => UDP-glucose. UTP + D-Glucose 1-phosphate <=> Diphosphate + UDP-glucose (R00289, EC 2.7.7.9). Catalysed by UTP--glucose-1-phosphate uridylyltransferase: galU (H2O77_08865).
* UDP-glucose => UDP-glucuronate. UDP-glucose + H2O + 2 NAD+ <=> UDP-glucuronate + 2 NADH + 2 H+ (R00286, EC 1.1.1.22). Catalysed by UDPglucose 6-dehydrogenase: H2O77_08870, H2O77_11095, H2O77_11835, H2O77_12495.
* 3-Aminopropanal => beta-Alanine. 3-Aminopropanal + NAD+ + H2O <=> beta-Alanine + NADH + H+ (R00904, EC 1.2.1.3). Catalysed by aldehyde dehydrogenase (NAD+): H2O77_07070, H2O77_10600.
* 8-Amino-7-(carboxyamino)nonanoate => Dethiobiotin. 8-Amino-7-(carboxyamino)nonanoate + ATP <=> Dethiobiotin + ADP + Orthophosphate (R12934, EC 6.3.3.3). Catalysed by dethiobiotin synthetase: bioD.
* Chorismate => 4-Amino-4-deoxychorismate. Chorismate + L-Glutamine <=> 4-Amino-4-deoxychorismate + L-Glutamate (R01716, EC 2.6.1.85). Catalysed by para-aminobenzoate synthetase component I: pabB (H2O77_02800).
* 4-Amino-4-deoxychorismate => 4-Aminobenzoate. 4-Amino-4-deoxychorismate <=> 4-Aminobenzoate + Pyruvate (R05553, EC 4.1.3.38). Catalysed by 4-amino-4-deoxychorismate lyase: pabC (H2O77_04470).
* Phylloquinone => Phylloquinol. Phylloquinone + NADH + H+ <=> Phylloquinol + NAD+ (R03816, EC 1.6.5.2). Catalysed by NAD(P)H dehydrogenase (quinone): wrbA (H2O77_08655).
* Heme => Heme O. Heme + H2O + trans,trans-Farnesyl diphosphate <=> Heme O + Diphosphate (R07411, EC 2.5.1.141). Catalysed by heme o synthase: cyoE (H2O77_02195).
* Heme O => Heme A. Heme O + H2O + 2 Acceptor <=> Heme A + 2 Reduced acceptor (R07412, EC 1.17.99.9). Catalysed by heme a synthase: H2O77_04810.
* GTP => 7,8-Dihydroneopterin 3'-triphosphate. GTP + H2O <=> 7,8-Dihydroneopterin 3'-triphosphate + Formate (R00424, EC 3.5.4.16). Catalysed by GTP cyclohydrolase IA: folE.
* 4-Methyl-5-(2-phosphooxyethyl)thiazole + 4-Amino-5-hydroxymethyl-2-methylpyrimidine diphosphate => Thiamin monophosphate. 4-Amino-5-hydroxymethyl-2-methylpyrimidine diphosphate + 4-Methyl-5-(2-phosphooxyethyl)thiazole <=> Diphosphate + Thiamin monophosphate (R03223, EC 2.5.1.3). Catalysed by thiamine-phosphate pyrophosphorylase: thiE.
* Menaquinone => Menaquinol. Menaquinone + H+ + NADH <=> Menaquinol + NAD+ (R02964, EC 1.6.5.2). Catalysed by NAD(P)H dehydrogenase (quinone): wrbA.
* NAD+ => NADP+. ATP + NAD+ <=> ADP + NADP+ (R00104, EC 2.7.1.23). Catalysed by NAD+ kinase: H2O77_12135.
* Dihydrofolate <=> Folate. Dihydrofolate + NAD+ <=> Folate + NADH + H+ (R02235, EC 1.5.1.3). Catalysed by dihydrofolate reductase: H2O77_13615.
* Folate => Tetrahydrofolate. Tetrahydrofolate + 2 NAD+ <=> Folate + 2 NADH + 2 H+ (R00937, EC 1.5.1.3). Catalysed by dihydrofolate reductase: H2O77_13615.
* Tetrahydrofolate <=> THF-L-glutamate. ATP + Tetrahydrofolate + L-Glutamate <=> ADP + Orthophosphate + THF-L-glutamate (R00942, EC 6.3.2.17). Catalysed by dihydrofolate synthase / folylpolyglutamate synthase: H2O77_05095.
* Folate => Tetrahydrofolate. Tetrahydrofolate + 2 NADP+ <=> Folate + 2 NADPH + 2 H+ (R00940, EC 1.5.1.3). Catalysed by dihydrofolate reductase: H2O77_13615.
* Dihydrofolate <=> Folate. Dihydrofolate + NADP+ <=> Folate + NADPH + H+ (R02236, EC 1.5.1.3). Catalysed by dihydrofolate reductase: H2O77_13615.
* UDP-glucuronate <=> UDP-D-galacturonate (R01385, EC 5.1.3.6). Catalysed by UDP-glucuronate 4-epimerase: H2O77_06355.
* Thiamine => 5-(2-Hydroxyethyl)-4-methylthiazole + 4-Amino-5-hydroxymethyl-2-methylpyrimidine. Thiamine + H2O <=> 4-Amino-5-hydroxymethyl-2-methylpyrimidine + 5-(2-Hydroxyethyl)-4-methylthiazole + H+ (R02133, EC 3.5.99.2). Catalysed by thiaminase (transcriptional activator TenA): tenA (H2O77_13500).
* 4-Amino-5-hydroxymethyl-2-methylpyrimidine => 4-Amino-2-methyl-5-(phosphooxymethyl)pyrimidine. ATP + 4-Amino-5-hydroxymethyl-2-methylpyrimidine <=> ADP + 4-Amino-2-methyl-5-(phosphooxymethyl)pyrimidine (R03471, EC 2.7.1.49). Catalysed by hydroxymethylpyrimidine/phosphomethylpyrimidine kinase: thiD, H2O77_17665.
* 5-(2-Hydroxyethyl)-4-methylthiazole => 4-Methyl-5-(2-phosphooxyethyl)thiazole. ATP + 5-(2-Hydroxyethyl)-4-methylthiazole <=> ADP + 4-Methyl-5-(2-phosphooxyethyl)thiazole (R04448, EC 2.7.1.50). Catalysed by hydroxyethylthiazole kinase: thiM (H2O77_11695).
* Enzyme N6-(dihydrolipoyl)lysine <=> Enzyme N6-(lipoyl)lysine. Enzyme N6-(dihydrolipoyl)lysine + NAD+ <=> Enzyme N6-(lipoyl)lysine + NADH + H+ (R07618, EC 1.8.1.4). Catalysed by dihydrolipoyl dehydrogenase: lpdA (H2O77_02550), H2O77_06045.
* L-Methionine => S-Adenosyl-L-methionine. Orthophosphate + Diphosphate + S-Adenosyl-L-methionine <=> ATP + L-Methionine + H2O (R00177, EC 2.5.1.6). Catalysed by S-adenosylmethionine synthetase: H2O77_17215.
* Nicotinate => Nicotinate D-ribonucleotide. Nicotinate D-ribonucleotide + Diphosphate + ADP + Orthophosphate <=> Nicotinate + 5-Phospho-alpha-D-ribose 1-diphosphate + ATP + H2O + H+ (R01724, EC 6.3.4.21). Catalysed by nicotinate phosphoribosyltransferase: pncB (H2O77_13540).
* Cob(I)alamin => Cobamide coenzyme. ATP + Cob(I)alamin <=> Triphosphate + Cobamide coenzyme (R01492, EC 2.5.1.17). Catalysed by cob(I)alamin adenosyltransferase: cobO.
* 3-(4-Hydroxyphenyl)pyruvate => Homogentisate. 3-(4-Hydroxyphenyl)pyruvate + Oxygen <=> Homogentisate + CO2 (R02521, EC 1.13.11.27). Catalysed by 4-hydroxyphenylpyruvate dioxygenase: hppD (H2O77_12535).
* 5,6,7,8-Tetrahydromethanopterin => Tetrahydrosarcinapterin. ATP + 5,6,7,8-Tetrahydromethanopterin + L-Glutamate <=> ADP + Orthophosphate + Tetrahydrosarcinapterin (R09594, EC 6.3.2.33). Catalysed by tetrahydromethanopterin:alpha-L-glutamate ligase: H2O77_07785.
* L-Cysteine => [Enzyme]-S-sulfanylcysteine. [Enzyme]-cysteine + L-Cysteine <=> [Enzyme]-S-sulfanylcysteine + L-Alanine (R07460, EC 2.8.1.7). Catalysed by cysteine desulfurase: H2O77_14860.
* 7,8-Dihydrobiopterin => Tetrahydrobiopterin. Tetrahydrobiopterin + NADP+ <=> 7,8-Dihydrobiopterin + NADPH + H+ (R11765, EC 1.5.1.3). Catalysed by dihydrofolate reductase: H2O77_13615.
* THF-polyglutamate <=> THF-polyglutamate. ATP + THF-polyglutamate(n) + L-Glutamate <=> ADP + Orthophosphate + THF-polyglutamate(n+1) (R04241, EC 6.3.2.17). Catalysed by dihydrofolate synthase / folylpolyglutamate synthase: H2O77_05095.

Name of this pathway: Biosynthesis of cofactors - Cobetia sp. 4B
KEGG pathway cobb01240

[Modules complete in this genome]
* Riboflavin biosynthesis, plants and bacteria, GTP => riboflavin/FMN/FAD (M00125)
* Tetrahydrofolate biosynthesis, GTP => THF (M00126)
* Adenine ribonucleotide biosynthesis, IMP => ADP,ATP (M00049)
* Pyrimidine ribonucleotide biosynthesis, UMP => UDP/UTP,CDP/CTP (M00052)
* NAD biosynthesis, aspartate => quinolinate => NAD (M00115)
* Ubiquinone biosynthesis, prokaryotes, chorismate (+ polyprenyl-PP) => ubiquinol (M00117)
* Glutathione biosynthesis, glutamate => glutathione (M00118)
* Pantothenate biosynthesis, valine/L-aspartate => pantothenate (M00119)
* Coenzyme A biosynthesis, pantothenate => CoA (M00120)
* Heme biosynthesis, plants and bacteria, glutamate => heme (M00121)
* Biotin biosynthesis, pimeloyl-ACP/CoA => biotin (M00123)
* Pyridoxal phosphate biosynthesis, erythrose-4P => pyridoxal-P (M00124)
* Siroheme biosynthesis, glutamyl-tRNA => siroheme (M00846)
* Lipoic acid biosynthesis, plants and bacteria, octanoyl-ACP => dihydrolipoyl-E2/H (M00881)
* Molybdenum cofactor biosynthesis, GTP => molybdenum cofactor (M00880)
